AGORA2 Blautia torques ERR1204037: Ubiquinone and other terpenoid-quinone biosynthesis
Organism: Blautia torques ERR1204037
13 reactions.

1. Chorismate pyruvate lyase (CHRPL), EC 4.1.3.40
   chorismate → 4-hydroxybenzoate + Pyruvate  (cytosol)

2. Hydroxybenzoate octaprenyltransferase (HBZOPT), EC 2.5.1.39
   4-hydroxybenzoate + all-trans-Octaprenyl diphosphate → 3-Octaprenyl-4-hydroxybenzoate + Diphosphate  (cytosol)

3. Octaprenyl-hydroxybenzoate decarboxylase (OPHBDC), EC 4.1.1.-
   3-Octaprenyl-4-hydroxybenzoate + H+ → 2-Octaprenylphenol + CO2  (cytosol)

4. 2-Octaprenylphenol hydroxylase (anaerobic) (OPHHX3)
   2-Octaprenylphenol + 2 ATP + 3 H2O + NAD+ → 2-Octaprenyl-6-hydroxyphenol + 2 ADP + 3 H+ + NADH + 2 phosphate  (cytosol)

5. 2-octaprenyl-6-hydroxyphenol methylase (OHPHM), EC 2.1.1.222, 2.1.1.64
   2-Octaprenyl-6-hydroxyphenol + S-Adenosyl-L-methionine → 2-Octaprenyl-6-methoxyphenol + S-Adenosyl-L-homocysteine + H+  (cytosol)

6. 2-octaprenyl-6-methoxyphenol hydroxylase (anaerobic) (OMPHHX3), EC 1.14.13.-
   2-Octaprenyl-6-methoxyphenol + 2 ATP + 3 H2O + NAD+ → 2-Octaprenyl-6-methoxy-1,4-benzoquinol + 2 ADP + 3 H+ + NADH + 2 phosphate  (cytosol)

7. 2-Octaprenyl-6-methoxy-benzoquinol methylase (OMBZLM), EC 2.1.1.201
   2-Octaprenyl-6-methoxy-1,4-benzoquinol + S-Adenosyl-L-methionine → 2-Octaprenyl-3-methyl-6-methoxy- 1,4-benzoquinol + S-Adenosyl-L-homocysteine + H+  (cytosol)

8. 2-Octaprenyl-3-methyl-6-methoxy-1,4-benzoquinol hydroxylase (anaerobic) (OMMBLHX3), EC 1.14.13.-
   2-Octaprenyl-3-methyl-6-methoxy- 1,4-benzoquinol + 2 ATP + 3 H2O + NAD+ → 2-Octaprenyl-3-methyl-5-hydroxy-6-methoxy-1,4-benzoquinol + 2 ADP + 3 H+ + NADH + 2 phosphate  (cytosol)

9. 3-Dimethylubiquinonol 3-methyltransferase (DMQMT), EC 2.1.1.64
   2-Octaprenyl-3-methyl-5-hydroxy-6-methoxy-1,4-benzoquinol + S-Adenosyl-L-methionine → S-Adenosyl-L-homocysteine + H+ + Ubiquinol-8  (cytosol)

10. S-adenosylmethione:2-demthylmenaquinone methyltransferase (menaquinone 7), reversed (AMMQT7rev), EC 2.1.1.163
   S-Adenosyl-L-homocysteine + H+ + Menaquinone 7 → 2-Demethylmenaquinone 7 + S-Adenosyl-L-methionine  (cytosol)

11. 1,4-dihydroxy-2-naphthoate polyprenyltransferase (DHNAOT7), EC 2.5.1.74
   2-Demethylmenaquinone 7 + CO2 + NADH + Diphosphate → 1,4-Dihydroxy-2-naphthoate + all-trans-Heptaprenyl diphosphate + NAD+  (cytosol)

12. 1,4-dihydroxy-2-naphthoate octaprenyltransferase (DHNAOT4), EC 2.5.1.74
   1,4-Dihydroxy-2-naphthoate + H+ + all-trans-Octaprenyl diphosphate → 2-Demethylmenaquinol 8 + CO2 + Diphosphate  (cytosol)

13. S-adenosylmethione:2-demthylmenaquinole methyltransferase (menaquinone 8) (AMMQLT8), EC 2.1.1.163
   2-Demethylmenaquinol 8 + S-Adenosyl-L-methionine → S-Adenosyl-L-homocysteine + H+ + Menaquinol 8  (cytosol)